Pathway: One carbon pool by folate - Burkholderia plantarii PG1
KEGG pathway bgp00670
Organism: Burkholderia plantarii PG1 (Prokaryotes > Bacteria > Betaproteobacteria > Burkholderia)
The steps and any description are KEGG's general ones. This genome's genes are matched to them by orthology.
Class: Metabolism > Metabolism of cofactors and vitamins

## Methionine degradation (module M00035, complete in this genome)
(1) L-Methionine => S-Adenosyl-L-methionine. Orthophosphate + Diphosphate + S-Adenosyl-L-methionine <=> ATP + L-Methionine + H2O (R00177, EC 2.5.1.6). Catalysed by S-adenosylmethionine synthetase: BGL_1c35540.
(2) S-Adenosyl-L-methionine => S-Adenosyl-L-homocysteine. S-Adenosyl-L-methionine + DNA cytosine <=> S-Adenosyl-L-homocysteine + 5-Methylcytosine in DNA (R04858, EC 2.1.1.37). Catalysed by DNA (cytosine-5)-methyltransferase 1: BGL_1c13260.
(3) S-Adenosyl-L-homocysteine => L-Homocysteine. S-Adenosyl-L-homocysteine + H2O <=> Adenosine + L-Homocysteine (R00192, EC 3.13.2.1). Catalysed by adenosylhomocysteinase: ahcY (BGL_1c01750).
(4) L-Serine + L-Homocysteine => L-Cystathionine. L-Serine + L-Homocysteine <=> L-Cystathionine + H2O (R01290, EC 4.2.1.22). Catalysed by cystathionine beta-synthase: cysB (BGL_2c03850).

## Betaine biosynthesis, choline => betaine (module M00555, complete in this genome)
(1) Choline => Betaine aldehyde. Choline + Acceptor <=> Betaine aldehyde + Reduced acceptor (R01025, EC 1.1.99.1). Catalysed by choline dehydrogenase: betA (BGL_2c07440).
(2) Betaine aldehyde => Betaine. Betaine aldehyde + NAD+ + H2O <=> Betaine + NADH + 2 H+ (R02565, EC 1.2.1.8). Catalysed by betaine-aldehyde dehydrogenase: betB (BGL_2c07450), gbsA2 (BGL_2c18780). Alternatively: Betaine aldehyde + NADP+ + H2O <=> Betaine + NADPH + 2 H+ (R02566, EC 1.2.1.8). Catalysed by betaine-aldehyde dehydrogenase: betB, gbsA2.

## C1-unit interconversion, prokaryotes (module M00140, partly present)
(1) Tetrahydrofolate <=> 5,10-Methylenetetrahydrofolate. 5,10-Methylenetetrahydrofolate + Glycine + H2O <=> Tetrahydrofolate + L-Serine (R00945, EC 2.1.2.1). Catalysed by glycine hydroxymethyltransferase: glyA (BGL_1c06720), BGL_2c03770.
(2) 5,10-Methylenetetrahydrofolate <=> 5,10-Methenyltetrahydrofolate. 5,10-Methylenetetrahydrofolate + NADP+ <=> 5,10-Methenyltetrahydrofolate + NADPH (R01220, EC 1.5.1.5). Catalysed by methylenetetrahydrofolate dehydrogenase (NADP+) / methenyltetrahydrofolate cyclohydrolase: BGL_1c26390.
(3) 5,10-Methenyltetrahydrofolate <=> 10-Formyltetrahydrofolate. 5,10-Methenyltetrahydrofolate + H2O <=> 10-Formyltetrahydrofolate + H+ (R01655, EC 3.5.4.9). Catalysed by methylenetetrahydrofolate dehydrogenase (NADP+) / methenyltetrahydrofolate cyclohydrolase: BGL_1c26390.
(4) 10-Formyltetrahydrofolate <=> Tetrahydrofolate. Reaction R00943. No gene is listed for this step.

## Further reactions
  5-Methyltetrahydrofolate <=> Tetrahydrofolate. 5-Methyltetrahydrofolate + L-Homocysteine <=> Tetrahydrofolate + L-Methionine (R00946, EC 2.1.1.13). Catalysed by 5-methyltetrahydrofolate--homocysteine methyltransferase: metH1 (BGL_1c34080), metH2 (BGL_1c34090).
  Tetrahydrofolate <=> 5,10-Methylenetetrahydrofolate. [Protein]-S8-aminomethyldihydrolipoyllysine + Tetrahydrofolate <=> Dihydrolipoylprotein + 5,10-Methylenetetrahydrofolate + Ammonia (R04125, EC 2.1.2.10). Catalysed by glycine cleavage system T protein (aminomethyltransferase): gcvT1 (BGL_1c00990).
  5,10-Methylenetetrahydrofolate <=> Dihydrofolate. dUMP + 5,10-Methylenetetrahydrofolate <=> Dihydrofolate + dTMP (R02101, EC 2.1.1.45). Catalysed by thymidylate synthase: thyA (BGL_1c09530), thyA (BGL_2c23440).
  Dihydrofolate <=> Tetrahydrofolate. Tetrahydrofolate + NAD+ <=> Dihydrofolate + NADH + H+ (R00936, EC 1.5.1.3). Catalysed by dihydrofolate reductase: folA (BGL_1c09510).
  Dihydrofolate <=> Tetrahydrofolate. Tetrahydrofolate + NADP+ <=> Dihydrofolate + NADPH + H+ (R00939, EC 1.5.1.3). Catalysed by dihydrofolate reductase: folA.
  5,10-Methylenetetrahydrofolate => 5-Methyltetrahydrofolate. 5-Methyltetrahydrofolate + NAD+ <=> 5,10-Methylenetetrahydrofolate + NADH + H+ (R07168, EC 1.5.1.54). Catalysed by methylenetetrahydrofolate reductase (NADH): BGL_1c01770.
  5,10-Methenyltetrahydrofolate => Folinic acid. Folinic acid <=> 5,10-Methenyltetrahydrofolate + H2O (R02300, EC 2.1.2.10). Catalysed by glycine cleavage system T protein (aminomethyltransferase): gcvT1.
  Folinic acid => 5,10-Methenyltetrahydrofolate. ATP + Folinic acid + H+ <=> ADP + Orthophosphate + 5,10-Methenyltetrahydrofolate (R02301, EC 6.3.3.2). Catalysed by 5-formyltetrahydrofolate cyclo-ligase: BGL_1c35100.
  5,10-Methenyltetrahydrofolate => Tetrahydrofolate. 5'-Phosphoribosylglycinamide + 5,10-Methenyltetrahydrofolate + H2O <=> 5'-Phosphoribosyl-N-formylglycinamide + Tetrahydrofolate (R04326, EC 2.1.2.2). Catalysed by phosphoribosylglycinamide formyltransferase 1: BGL_1c30170.
  10-Formyltetrahydrofolate => Tetrahydrofolate. 10-Formyltetrahydrofolate + H2O <=> Formate + Tetrahydrofolate (R00944, EC 3.5.1.10). Catalysed by formyltetrahydrofolate deformylase: BGL_1c20210, BGL_1c32800, BGL_2c07760.
  10-Formyltetrahydrofolate <=> Tetrahydrofolate. 10-Formyltetrahydrofolate + 5'-Phosphoribosylglycinamide <=> Tetrahydrofolate + 5'-Phosphoribosyl-N-formylglycinamide (R04325, EC 2.1.2.2). Catalysed by phosphoribosylglycinamide formyltransferase 1: BGL_1c30170.
  10-Formyltetrahydrofolate <=> Tetrahydrofolate. 10-Formyltetrahydrofolate + 1-(5'-Phosphoribosyl)-5-amino-4-imidazolecarboxamide <=> Tetrahydrofolate + 1-(5'-Phosphoribosyl)-5-formamido-4-imidazolecarboxamide (R04560, EC 2.1.2.3). Catalysed by phosphoribosylaminoimidazolecarboxamide formyltransferase / IMP cyclohydrolase: purH (BGL_1c05650).
  Folate => Tetrahydrofolate. Tetrahydrofolate + 2 NAD+ <=> Folate + 2 NADH + 2 H+ (R00937, EC 1.5.1.3). Catalysed by dihydrofolate reductase: folA.
  Folate => Tetrahydrofolate. Tetrahydrofolate + 2 NADP+ <=> Folate + 2 NADPH + 2 H+ (R00940, EC 1.5.1.3). Catalysed by dihydrofolate reductase: folA.
  Folate <=> Dihydrofolate. Dihydrofolate + NAD+ <=> Folate + NADH + H+ (R02235, EC 1.5.1.3). Catalysed by dihydrofolate reductase: folA.
  Folate <=> Dihydrofolate. Dihydrofolate + NADP+ <=> Folate + NADPH + H+ (R02236, EC 1.5.1.3). Catalysed by dihydrofolate reductase: folA.

## Other genes on the map
  gcvP (BGL_1c00970): glycine dehydrogenase GcvP [K00281; EC 1.4.4.2]
  odhL (BGL_1c16200): dihydrolipoyl dehydrogenase OdhL [K00382; EC 1.8.1.4]
  lpdA (BGL_1c26340): pyruvate dehydrogenase E3 component, dihydrolipoamide dehydrogenase LpdA [K00382; EC 1.8.1.4]
  lpdA (BGL_2c02430): 2-oxoisovalerate dehydrogenase, E3 component, dihydrolipoamide dehydrogenase LpdA [K00382; EC 1.8.1.4]
  gcvH (BGL_1c00980): glycine cleavage system protein GcvH [K02437]

## Modules complete in this genome
  Tetrahydrofolate biosynthesis, GTP => THF (M00126)
  Methionine degradation (M00035)
  Betaine biosynthesis, choline => betaine (M00555)
  Glycine cleavage system (M00621)
